Nitrogen metabolism in Gardnerella vaginalis
Subsystem of 2702.157 (emmamglass/bacterialvaginosis_interactions), a genome-scale metabolic model of Gardnerella vaginalis. It holds 3 reactions and 6 genes.
The model file names no subsystems; reactions are grouped by the subsystem or pathway that their identifiers have in BiGG, VMH, KEGG or MetaCyc, so a group may be only a fragment of its pathway.
The model names genes by KEGG entries, such as gva:HMPREF0424_0918. These are probably homologs, not this organism's own genes.

1. ATP:carbamate phosphotransferase (rxn01016_c), EC 2.7.2.2
   Carbamate + ATP <=> ADP + Carbamoylphosphate  (cytosol)
   Genes: gva:HMPREF0424_0918 or gva:HMPREF0424_0917 or haxi:HAALTHF_04080n

2. ammonium-hydroxide:NADP+ oxidoreductase (rxn14028_c), EC 1.7.1.4
   Nitrite + 3 NADH + 4 H+ => NH4OH + H2O + 3 NAD  (cytosol)
   Genes: mah:MEALZ_2286

3. reduced ferredoxin:dinitrogen oxidoreductase (ATP-hydrolysing) (rxn06874_c), EC 1.18.6.1
   N2 + 16 H2O + 16 ATP + 8 Reducedferredoxin <=> H2 + 16 ADP + 16 Phosphate + 2 NH3 + 6 H+ + 8 Oxidizedferredoxin  (cytosol)
   Genes: mdv:C5Q96_04625 or con:TQ29_04800